Leukotriene metabolism in Homo sapiens (part 2 of 2)
Subsystem of blankName (saracardoso/Metabolic_Models), a genome-scale metabolic model of Homo sapiens. It holds 169 reactions and 205 genes.

84. MAR01165, EC 1.1.1.35, 1.1.1.211
   3(S),12(R)-dihydroxy-5-oxo-eicosa-(8E,10E,14Z)-trienoyl-CoA + NAD+ → 3,5-dioxo-12(R)-hydroxy-eicosa-(8E,10E,14Z)-trienoyl-CoA + H+ + NADH  (mitochondria)
   Genes: HSD17B10 and HADHA and HADH
   Evidence: PMID 7649996

85. MAR01167, EC 2.3.1.16, 1.1.1.211
   3,5-dioxo-12(R)-hydroxy-eicosa-(8E,10E,14Z)-trienoyl-CoA + CoA → 3-oxo-10(R)-hydroxy-octadeca-(6E,8E,12Z)-trienoyl-CoA + acetyl-CoA  (mitochondria)
   Genes: HADHA and HADHB and ACAA2
   Evidence: PMID 7649996

86. MAR01170, EC 3.1.2.2
   3-oxo-10(R)-hydroxy-octadeca-(6E,8E,12Z)-trienoyl-CoA + H2O → 3-oxo-10(R)-hydroxy-octadeca-(6E,8E,12Z)-trienoate + CoA + H+  (mitochondria)
   Genes: ACOT7 or ACOT2 or BAAT or ACOT4 or ACOT1 or ACOT6
   Evidence: PMID 11673457

87. MAR01162, EC 1.3.3.6
   5-oxo-12(R)-hydroxy-eicosa-(8E,10E,14Z)-trienoyl-CoA + O2 → 5-oxo-12(R)-hydroxy-eicosa-(2E,8E,10E,14Z)-tetraenoyl-CoA + H2O2  (peroxisome)
   Genes: ACOX3 or ACOX1
   Evidence: PMID 7649996 Closed in the default model.

88. MAR01164, EC 4.2.1.17
   5-oxo-12(R)-hydroxy-eicosa-(2E,8E,10E,14Z)-tetraenoyl-CoA + H2O → 3(S),12(R)-dihydroxy-5-oxo-eicosa-(8E,10E,14Z)-trienoyl-CoA  (peroxisome)
   Genes: HADHA and EHHADH and ECI1 and ECI2
   Evidence: PMID 7649996 Closed in the default model.

89. MAR01166, EC 1.1.1.35, 1.1.1.211
   3(S),12(R)-dihydroxy-5-oxo-eicosa-(8E,10E,14Z)-trienoyl-CoA + NAD+ → 3,5-dioxo-12(R)-hydroxy-eicosa-(8E,10E,14Z)-trienoyl-CoA + H+ + NADH  (peroxisome)
   Genes: ACAA1 and EHHADH and HSD17B4
   Evidence: PMID 7649996 Closed in the default model.

90. MAR01168, EC 2.3.1.16
   3,5-dioxo-12(R)-hydroxy-eicosa-(8E,10E,14Z)-trienoyl-CoA + CoA → 3-oxo-10(R)-hydroxy-octadeca-(6E,8E,12Z)-trienoyl-CoA + acetyl-CoA  (peroxisome)
   Genes: ACAA1 and MYO5B
   Evidence: PMID 7649996 Closed in the default model.

91. MAR01171, EC 3.1.2.2
   3-oxo-10(R)-hydroxy-octadeca-(6E,8E,12Z)-trienoyl-CoA + H2O → 3-oxo-10(R)-hydroxy-octadeca-(6E,8E,12Z)-trienoate + CoA + H+  (peroxisome)
   Genes: ACOT7 or ACOT2 or BAAT or ACOT4 or ACOT1 or ACOT6
   Evidence: PMID 11673457 Closed in the default model.

92. MAR01186
   5-oxo-(6E)-12-epi-LTB4 ⇌ 5-oxo-12-HETE  (cytosol)
   Evidence: PMID 1326548, 7929234

93. MAR01190, EC 1.1.1.184
   5-oxo-(6E)-12-epi-LTB4 + H+ + NADPH ⇌ 6-trans-12-epi-LTB4 + NADP+  (cytosol)
   Genes: DHRS4 or CBR1 or CBR3
   Evidence: PMID 9694844

94. MAR01191, EC 1.1.1.184
   5-oxo-(6E)-12-epi-LTB4 + H+ + NADPH ⇌ 6-trans-12-epi-LTB4 + NADP+  (mitochondria)
   Genes: DHRS4 or CBR1 or CBR3
   Evidence: PMID 9694844

95. MAR01192, EC 1.1.1.184
   5-oxo-(6E)-12-epi-LTB4 + H+ + NADPH ⇌ 6-trans-12-epi-LTB4 + NADP+  (peroxisome)
   Genes: DHRS4 or CBR1 or CBR3
   Evidence: PMID 9694844

96. MAR01193, EC 1.14.14.1
   5-oxo-(6E)-12-epi-LTB4 + H+ + NADPH ⇌ 6,7-dihydro-5-oxo-12-epi-LTB4 + NADP+  (cytosol)
   Genes: CYP3A43 or CYP2D6 or CYP3A5 or CYP2C18 or CYP2E1 or CYP2J2 or CYP19A1 or CYP1B1 or CYP2C9 or CYP2C8 or CYP1A1 or CYP1A2 or CYP4B1 or CYP2U1 or CYP3A4 or CYP3A7 or CYP2C19 or CYP2S1 or CYP4F11 or CYP4Z1 or CYP4F12 or CYP4X1 or CYP4F8 or CYP2B6 or CYP2F1 or CYP2A13 or CYP2A7 or CYP2A6 or CYP3A7-CYP3A51P
   Evidence: PMID 9694844

97. MAR01197
   6,7-dihydro-12-epi-LTB4 + NADP+ ⇌ 6,7-dihydro-5-oxo-12-epi-LTB4 + H+ + NADPH  (cytosol)

98. MAR01200, EC 6.2.1.3
   5-oxo-12(S)-hydroxy-eicosa-(8E,10E,14Z)-trienoyl-CoA + AMP + PPi ⇌ 6,7-dihydro-5-oxo-12-epi-LTB4 + ATP + CoA  (cytosol)
   Genes: ACSL4 or ACSBG1 or ACSL3 or ACSBG2 or SLC27A2 or ACSL1 or ACSL6 or ACSL5 or MEIKIN
   Evidence: PMID 9784915

99. MAR01194, EC 1.14.14.1
   5-oxo-(6E)-12-epi-LTB4 + H+ + NADPH ⇌ 6,7-dihydro-5-oxo-12-epi-LTB4 + NADP+  (mitochondria)
   Genes: CYP3A43 or CYP2D6 or CYP3A5 or CYP2C18 or CYP2E1 or CYP2J2 or CYP19A1 or CYP1B1 or CYP2C9 or CYP2C8 or CYP1A1 or CYP1A2 or CYP4B1 or CYP2U1 or CYP3A4 or CYP3A7 or CYP2C19 or CYP2S1 or CYP4F11 or CYP4Z1 or CYP4F12 or CYP4X1 or CYP4F8 or CYP2B6 or CYP2F1 or CYP2A13 or CYP2A7 or CYP2A6 or CYP3A7-CYP3A51P
   Evidence: PMID 9694844

100. MAR01198
   6,7-dihydro-12-epi-LTB4 + NADP+ ⇌ 6,7-dihydro-5-oxo-12-epi-LTB4 + H+ + NADPH  (mitochondria)

101. MAR01201, EC 6.2.1.3
   5-oxo-12(S)-hydroxy-eicosa-(8E,10E,14Z)-trienoyl-CoA + AMP + PPi ⇌ 6,7-dihydro-5-oxo-12-epi-LTB4 + ATP + CoA  (mitochondria)
   Genes: ACSL4 or ACSBG1 or ACSL3 or ACSBG2 or SLC27A2 or ACSL1 or ACSL6 or ACSL5 or MEIKIN
   Evidence: PMID 9784915

102. MAR01195, EC 1.14.14.1
   5-oxo-(6E)-12-epi-LTB4 + H+ + NADPH ⇌ 6,7-dihydro-5-oxo-12-epi-LTB4 + NADP+  (endoplasmic reticulum)
   Genes: CYP3A43 or CYP2D6 or CYP3A5 or CYP2C18 or CYP2E1 or CYP2J2 or CYP19A1 or CYP1B1 or CYP2C9 or CYP2C8 or CYP1A1 or CYP1A2 or CYP4B1 or CYP2U1 or CYP3A4 or CYP3A7 or CYP2C19 or CYP2S1 or CYP4F11 or CYP4Z1 or CYP4F12 or CYP4X1 or CYP4F8 or CYP2B6 or CYP2F1 or CYP2A13 or CYP2A7 or CYP2A6 or CYP3A7-CYP3A51P
   Evidence: PMID 9694844

103. MAR01202, EC 6.2.1.3
   5-oxo-12(S)-hydroxy-eicosa-(8E,10E,14Z)-trienoyl-CoA + AMP + PPi ⇌ 6,7-dihydro-5-oxo-12-epi-LTB4 + ATP + CoA  (endoplasmic reticulum)
   Genes: ACSL4 or ACSBG1 or ACSL3 or ACSBG2 or SLC27A2 or ACSL1 or ACSL6 or ACSL5 or MEIKIN
   Evidence: PMID 9784915

104. MAR01196, EC 1.14.14.1
   5-oxo-(6E)-12-epi-LTB4 + H+ + NADPH ⇌ 6,7-dihydro-5-oxo-12-epi-LTB4 + NADP+  (peroxisome)
   Genes: CYP3A43 or CYP2D6 or CYP3A5 or CYP2C18 or CYP2E1 or CYP2J2 or CYP19A1 or CYP1B1 or CYP2C9 or CYP2C8 or CYP1A1 or CYP1A2 or CYP4B1 or CYP2U1 or CYP3A4 or CYP3A7 or CYP2C19 or CYP2S1 or CYP4F11 or CYP4Z1 or CYP4F12 or CYP4X1 or CYP4F8 or CYP2B6 or CYP2F1 or CYP2A13 or CYP2A7 or CYP2A6 or CYP3A7-CYP3A51P
   Evidence: PMID 9694844

105. MAR01199
   6,7-dihydro-12-epi-LTB4 + NADP+ ⇌ 6,7-dihydro-5-oxo-12-epi-LTB4 + H+ + NADPH  (peroxisome)

106. MAR01203, EC 6.2.1.3
   5-oxo-12(S)-hydroxy-eicosa-(8E,10E,14Z)-trienoyl-CoA + AMP + PPi → 6,7-dihydro-5-oxo-12-epi-LTB4 + ATP + CoA  (peroxisome)
   Genes: ACSL4 or ACSBG1 or ACSL3 or ACSBG2 or SLC27A2 or ACSL1 or ACSL6 or ACSL5 or MEIKIN
   Evidence: PMID 9784915 Closed in the default model.

107. MAR01204, EC 1.3.3.6
   5-oxo-12(S)-hydroxy-eicosa-(8E,10E,14Z)-trienoyl-CoA + O2 → 5-oxo-12(S)-hydroxy-eicosa-(2E,8E,10E,14Z)-tetraenoyl-CoA + H2O2  (mitochondria)
   Genes: ACOX3 or ACOX1
   Evidence: PMID 7649996

108. MAR01206, EC 4.2.1.17
   5-oxo-12(S)-hydroxy-eicosa-(2E,8E,10E,14Z)-tetraenoyl-CoA + H2O → 3(S),12(S)-dihydroxy-5-oxo-eicosa-(8E,10E,14Z)-trienoyl-CoA  (mitochondria)
   Genes: HADHA and EHHADH and ECHS1
   Evidence: PMID 7649996

109. MAR01208, EC 1.1.1.35, 1.1.1.211
   3(S),12(S)-dihydroxy-5-oxo-eicosa-(8E,10E,14Z)-trienoyl-CoA + NAD+ → 3,5-dioxo-12(S)-hydroxy-eicosa-(8E,10E,14Z)-trienoyl-CoA + H+ + NADH  (mitochondria)
   Genes: HSD17B10 and HADHA and HADH
   Evidence: PMID 7649996

110. MAR01210, EC 2.3.1.16, 1.1.1.211
   3,5-dioxo-12(S)-hydroxy-eicosa-(8E,10E,14Z)-trienoyl-CoA + CoA → 3-oxo-10(S)-hydroxy-octadeca-(6E,8E,12Z)-trienoyl-CoA + acetyl-CoA  (mitochondria)
   Genes: HADHA and HADHB and ACAA2
   Evidence: PMID 7649996

111. MAR01212, EC 3.1.2.2
   3-oxo-10(S)-hydroxy-octadeca-(6E,8E,12Z)-trienoyl-CoA + H2O → 3-oxo-10(S)-hydroxy-octadeca-(6E,8E,12Z)-trienoate + CoA + H+  (mitochondria)
   Genes: ACOT7 or ACOT2 or BAAT or ACOT4 or ACOT1 or ACOT6
   Evidence: PMID 11673457

112. MAR01205, EC 1.3.3.6
   5-oxo-12(S)-hydroxy-eicosa-(8E,10E,14Z)-trienoyl-CoA + O2 → 5-oxo-12(S)-hydroxy-eicosa-(2E,8E,10E,14Z)-tetraenoyl-CoA + H2O2  (peroxisome)
   Genes: ACOX3 or ACOX1
   Evidence: PMID 7649996 Closed in the default model.

113. MAR01207, EC 4.2.1.17
   5-oxo-12(S)-hydroxy-eicosa-(2E,8E,10E,14Z)-tetraenoyl-CoA + H2O → 3(S),12(S)-dihydroxy-5-oxo-eicosa-(8E,10E,14Z)-trienoyl-CoA  (peroxisome)
   Genes: HADHA and EHHADH and ECI1 and ECI2
   Evidence: PMID 7649996 Closed in the default model.

114. MAR01209, EC 1.1.1.35, 1.1.1.211
   3(S),12(S)-dihydroxy-5-oxo-eicosa-(8E,10E,14Z)-trienoyl-CoA + NAD+ → 3,5-dioxo-12(S)-hydroxy-eicosa-(8E,10E,14Z)-trienoyl-CoA + H+ + NADH  (peroxisome)
   Genes: ACAA1 and EHHADH and HSD17B4
   Evidence: PMID 7649996 Closed in the default model.

115. MAR01211, EC 2.3.1.16
   3,5-dioxo-12(S)-hydroxy-eicosa-(8E,10E,14Z)-trienoyl-CoA + CoA → 3-oxo-10(S)-hydroxy-octadeca-(6E,8E,12Z)-trienoyl-CoA + acetyl-CoA  (peroxisome)
   Genes: ACAA1 and MYO5B
   Evidence: PMID 7649996 Closed in the default model.

116. MAR01213, EC 3.1.2.2
   3-oxo-10(S)-hydroxy-octadeca-(6E,8E,12Z)-trienoyl-CoA + H2O → 3-oxo-10(S)-hydroxy-octadeca-(6E,8E,12Z)-trienoate + CoA + H+  (peroxisome)
   Genes: ACOT7 or ACOT2 or BAAT or ACOT4 or ACOT1 or ACOT6
   Evidence: PMID 11673457 Closed in the default model.

117. MAR01245, EC 1.1.1.184
   20-COOH-10,11-dihydro-LTB4 + NADP+ → 20-COOH-LTB4 + H+ + NADPH  (mitochondria)
   Genes: DHRS4 or CBR1 or CBR3
   Evidence: PMID 9862787, 8847485 Closed in the default model.

118. MAR01247
   20-COOH-LTB4 + CoA + FAD + H2O + NAD+ → 18-COOH-LTB4 + acetyl-CoA + FADH2 + H+ + NADH  (mitochondria)

119. MAR01249, EC 6.2.1.3
   20-COOH-LTB4 + ATP + CoA ⇌ 20-CoA-20-oxo-LTB4 + AMP + PPi  (mitochondria)
   Genes: ACSL4 or ACSBG1 or ACSL3 or ACSBG2 or SLC27A2 or ACSL1 or ACSL6 or ACSL5 or MEIKIN
   Evidence: PMID 9784915

120. MAR01253, EC 1.3.3.6
   20-CoA-20-oxo-LTB4 + O2 → (18E)-20-oxo-20-CoA-LTB4 + H2O2  (mitochondria)
   Genes: ACOX3 or ACOX1
   Evidence: PMID 12054595

121. MAR01255, EC 4.2.1.17
   (18E)-20-oxo-20-CoA-LTB4 + H2O → 20-CoA-20-oxo-18r-hydroxy-LTB4  (mitochondria)
   Genes: HADHA and EHHADH and ECHS1
   Evidence: PMID 12054595

122. MAR01257, EC 1.1.1.35, 1.1.1.211
   20-CoA-20-oxo-18r-hydroxy-LTB4 + NAD+ → 18,20-dioxo-20-CoA-LTB4 + H+ + NADH  (mitochondria)
   Genes: HSD17B10 and HADHA and HADH
   Evidence: PMID 12054595

123. MAR01259, EC 2.3.1.16, 1.1.1.211
   18,20-dioxo-20-CoA-LTB4 + CoA → 18-CoA-18-oxo-dinor-LTB4 + acetyl-CoA  (mitochondria)
   Genes: HADHA and HADHB and ACAA2
   Evidence: PMID 12054595

124. MAR01261, EC 3.1.2.2
   18-CoA-18-oxo-dinor-LTB4 + H2O → CoA + H+ + omega-carboxy-trinor-LTB4  (mitochondria)
   Genes: ACOT7 or ACOT2 or BAAT or ACOT4 or ACOT1 or ACOT6
   Evidence: PMID 11673457

125. MAR01246, EC 1.1.1.184
   20-COOH-10,11-dihydro-LTB4 + NADP+ → 20-COOH-LTB4 + H+ + NADPH  (peroxisome)
   Genes: DHRS4 or CBR1 or CBR3
   Evidence: PMID 9862787, 8847485 Closed in the default model.

126. MAR01251, EC 6.2.1.3
   20-COOH-LTB4 + ATP + CoA ⇌ 20-CoA-20-oxo-LTB4 + AMP + PPi  (peroxisome)
   Genes: ACSL4 or ACSBG1 or ACSL3 or ACSBG2 or SLC27A2 or ACSL1 or ACSL6 or ACSL5 or MEIKIN
   Evidence: PMID 9784915

127. MAR01254, EC 1.3.3.6
   20-CoA-20-oxo-LTB4 + O2 → (18E)-20-oxo-20-CoA-LTB4 + H2O2  (peroxisome)
   Genes: ACOX3 or ACOX1
   Evidence: PMID 12054595

128. MAR01256, EC 4.2.1.17
   (18E)-20-oxo-20-CoA-LTB4 + H2O → 20-CoA-20-oxo-18r-hydroxy-LTB4  (peroxisome)
   Genes: HADHA and EHHADH and ECI1 and ECI2
   Evidence: PMID 12054595

129. MAR01258, EC 1.1.1.35, 1.1.1.211
   20-CoA-20-oxo-18r-hydroxy-LTB4 + NAD+ → 18,20-dioxo-20-CoA-LTB4 + H+ + NADH  (peroxisome)
   Genes: ACAA1 and EHHADH and HSD17B4
   Evidence: PMID 12054595

130. MAR01260, EC 2.3.1.16
   18,20-dioxo-20-CoA-LTB4 + CoA → 18-CoA-18-oxo-dinor-LTB4 + acetyl-CoA  (peroxisome)
   Genes: ACAA1 and MYO5B
   Evidence: PMID 12054595

131. MAR01262, EC 3.1.2.2
   18-CoA-18-oxo-dinor-LTB4 + H2O → CoA + H+ + omega-carboxy-trinor-LTB4  (peroxisome)
   Genes: ACOT7 or ACOT2 or BAAT or ACOT4 or ACOT1 or ACOT6
   Evidence: PMID 11673457

132. MAR01250, EC 6.2.1.3
   20-COOH-LTB4 + ATP + CoA → 20-CoA-20-oxo-LTB4 + AMP + PPi  (endoplasmic reticulum)
   Genes: ACSL4 or ACSBG1 or ACSL3 or ACSBG2 or SLC27A2 or ACSL1 or ACSL6 or ACSL5 or MEIKIN
   Evidence: PMID 9784915 Closed in the default model.

133. MAR01263, EC 6.2.1.3
   10,11-dihydro-LTB4-CoA + AMP + PPi → 10,11-dihydro-LTB4 + ATP + CoA  (cytosol)
   Genes: ACSL4 or ACSBG1 or ACSL3 or ACSBG2 or SLC27A2 or ACSL1 or ACSL6 or ACSL5 or MEIKIN
   Evidence: PMID 9784915 Closed in the default model.

134. MAR01264, EC 6.2.1.3
   10,11-dihydro-LTB4-CoA + AMP + PPi → 10,11-dihydro-LTB4 + ATP + CoA  (mitochondria)
   Genes: ACSL4 or ACSBG1 or ACSL3 or ACSBG2 or SLC27A2 or ACSL1 or ACSL6 or ACSL5 or MEIKIN
   Evidence: PMID 9784915 Closed in the default model.

135. MAR01265, EC 6.2.1.3
   10,11-dihydro-LTB4-CoA + AMP + PPi → 10,11-dihydro-LTB4 + ATP + CoA  (endoplasmic reticulum)
   Genes: ACSL4 or ACSBG1 or ACSL3 or ACSBG2 or SLC27A2 or ACSL1 or ACSL6 or ACSL5 or MEIKIN
   Evidence: PMID 9784915 Closed in the default model.

136. MAR01235, EC 1.14.13.30
   10,11-dihydro-LTB4 + H+ + NADPH + O2 → 20-OH-10,11-dihydro-LTB4 + H2O + NADP+  (endoplasmic reticulum)
   Genes: CYP4F11 or CYP4F22 or CYP4F2 or CYP4F8 or CYP4F3
   Evidence: PMID 9862787, 8244977 Closed in the default model.

137. MAR01237, EC 1.14.13.30
   20-OH-10,11-dihydro-LTB4 + H+ + NADPH + O2 → 10,11-dihydro-20-dihydroxy-LTB4 + H2O + NADP+  (endoplasmic reticulum)
   Genes: CYP4F11 or CYP4F22 or CYP4F2 or CYP4F8 or CYP4F3
   Evidence: PMID 9862787, 8244977 Closed in the default model.

138. MAR01239, EC 1.14.13.30
   10,11-dihydro-20-dihydroxy-LTB4 + H+ + NADPH + O2 → 10,11-dihydro-20-trihydroxy-LTB4 + H2O + NADP+  (endoplasmic reticulum)
   Genes: CYP4F11 or CYP4F22 or CYP4F2 or CYP4F8 or CYP4F3
   Evidence: PMID 9862787, 8244977 Closed in the default model.

139. MAR01266, EC 6.2.1.3
   10,11-dihydro-LTB4-CoA + AMP + PPi → 10,11-dihydro-LTB4 + ATP + CoA  (peroxisome)
   Genes: ACSL4 or ACSBG1 or ACSL3 or ACSBG2 or SLC27A2 or ACSL1 or ACSL6 or ACSL5 or MEIKIN
   Evidence: PMID 9784915 Closed in the default model.

140. MAR01270, EC 1.3.3.6
   10,11-dihydro-LTB4-CoA + O2 → 5(S),12(R)-dihydroxy-eicosa-2,8-trans-6,14-cis-tetraenoyl-CoA + H2O2  (mitochondria)
   Genes: ACOX3 or ACOX1
   Evidence: PMID 11368003, 9862787

141. MAR01272, EC 4.2.1.17
   5(S),12(R)-dihydroxy-eicosa-2,8-trans-6,14-cis-tetraenoyl-CoA + H2O → 3(S),5(S),12(R)-trihydroxy-eicosa-8-trans-6,14-cis-trienoyl-CoA  (mitochondria)
   Genes: HADHA and EHHADH and ECHS1
   Evidence: PMID 11368003, 9862787

142. MAR01274, EC 1.1.1.35, 1.1.1.211
   3(S),5(S),12(R)-trihydroxy-eicosa-8-trans-6,14-cis-trienoyl-CoA + NAD+ → 3-oxo-5(S),12(R)-dihydroxy-eicosa-8-trans-6,14-cis-trienoyl-CoA + H+ + NADH  (mitochondria)
   Genes: HSD17B10 and HADHA and HADH
   Evidence: PMID 11368003, 9862787

143. MAR01276, EC 2.3.1.16, 1.1.1.211
   3-oxo-5(S),12(R)-dihydroxy-eicosa-8-trans-6,14-cis-trienoyl-CoA + CoA → 3(S),10(R)-OH-octadeca-6-trans-4,12-cis-trienoyl-CoA + acetyl-CoA  (mitochondria)
   Genes: HADHA and HADHB and ACAA2
   Evidence: PMID 9862787, 11368003

144. MAR01278, EC 3.1.2.2
   3(S),10(R)-OH-octadeca-6-trans-4,12-cis-trienoyl-CoA + H2O → 3(S),10(R)-OH-octadeca-6-trans-4,12-cis-trienoate + CoA + H+  (mitochondria)
   Genes: ACOT7 or ACOT2 or BAAT or ACOT4 or ACOT1 or ACOT6
   Evidence: PMID 11673457

145. MAR01271, EC 1.3.3.6
   10,11-dihydro-LTB4-CoA + O2 → 5(S),12(R)-dihydroxy-eicosa-2,8-trans-6,14-cis-tetraenoyl-CoA + H2O2  (peroxisome)
   Genes: ACOX3 or ACOX1
   Evidence: PMID 11368003, 9862787

146. MAR01273, EC 4.2.1.17
   5(S),12(R)-dihydroxy-eicosa-2,8-trans-6,14-cis-tetraenoyl-CoA + H2O → 3(S),5(S),12(R)-trihydroxy-eicosa-8-trans-6,14-cis-trienoyl-CoA  (peroxisome)
   Genes: HADHA and EHHADH and ECI1 and ECI2
   Evidence: PMID 11368003, 9862787

147. MAR01275, EC 1.1.1.35, 1.1.1.211
   3(S),5(S),12(R)-trihydroxy-eicosa-8-trans-6,14-cis-trienoyl-CoA + NAD+ → 3-oxo-5(S),12(R)-dihydroxy-eicosa-8-trans-6,14-cis-trienoyl-CoA + H+ + NADH  (peroxisome)
   Genes: ACAA1 and EHHADH and HSD17B4
   Evidence: PMID 11368003, 9862787

148. MAR01277, EC 2.3.1.16
   3-oxo-5(S),12(R)-dihydroxy-eicosa-8-trans-6,14-cis-trienoyl-CoA + CoA → 3(S),10(R)-OH-octadeca-6-trans-4,12-cis-trienoyl-CoA + acetyl-CoA  (peroxisome)
   Genes: ACAA1 and MYO5B
   Evidence: PMID 9862787, 11368003

149. MAR01279, EC 3.1.2.2
   3(S),10(R)-OH-octadeca-6-trans-4,12-cis-trienoyl-CoA + H2O → 3(S),10(R)-OH-octadeca-6-trans-4,12-cis-trienoate + CoA + H+  (peroxisome)
   Genes: ACOT7 or ACOT2 or BAAT or ACOT4 or ACOT1 or ACOT6
   Evidence: PMID 11673457

150. MAR01280, EC 1.1.1.184
   10,11-dihydro-12-epi-LTB4 + NADP+ → 10,11-dihydro-12-oxo-LTB4 + H+ + NADPH  (cytosol)
   Genes: DHRS4 or CBR1 or CBR3 Closed in the default model.

151. MAR01281, EC 1.1.1.184
   10,11-dihydro-12-epi-LTB4 + NADP+ → 10,11-dihydro-12-oxo-LTB4 + H+ + NADPH  (mitochondria)
   Genes: DHRS4 or CBR1 or CBR3 Closed in the default model.

152. MAR01285
   10,11-dihydro-12-epi-LTB4 → 10,11-dihydro-LTB4  (cytosol)
   Evidence: PMID 9862787, 8244977 Closed in the default model.

153. MAR01287, EC 1.14.13.34
   H+ + leukotriene E4 + NADPH + O2 → 20-hydroxy-LTE4 + H2O + NADP+  (peroxisome)
   Evidence: PMID 12054595

154. MAR01288, EC 1.1.1.1
   20-hydroxy-LTE4 + NAD+ → 20-oxo-LTE4 + H+ + NADH  (peroxisome)
   Genes: ADHFE1 or ADH6 or ADH1A or ADH7 or ADH1B or ADH5 or ADH4 or ADH1C
   Evidence: PMID 12054595

155. MAR01289, EC 1.2.1.3
   20-oxo-LTE4 + H2O + NAD+ → 20-COOH-LTE4 + 2 H+ + NADH  (peroxisome)
   Genes: ALDH3A2 or ALDH2 or ALDH1B1 or ALDH9A1 or ALDH7A1
   Evidence: PMID 12054595

156. MAR01290, EC 6.2.1.3
   20-COOH-LTE4-CoA + AMP + PPi ⇌ 20-COOH-LTE4 + ATP + CoA  (peroxisome)
   Genes: ACSL4 or ACSBG1 or ACSL3 or ACSBG2 or SLC27A2 or ACSL1 or ACSL6 or ACSL5 or MEIKIN
   Evidence: PMID 9784915

157. MAR01291, EC 1.3.3.6
   20-COOH-LTE4-CoA + O2 → (18E)-20-oxo-20-CoA-LTE4 + H2O2  (peroxisome)
   Genes: ACOX3 or ACOX1
   Evidence: PMID 12054595

158. MAR01292, EC 4.2.1.17
   (18E)-20-oxo-20-CoA-LTE4 + H2O → 18(R)-hydroxy-20-oxo-20-CoA-LTE4  (peroxisome)
   Genes: HADHA and EHHADH and ECI1 and ECI2
   Evidence: PMID 12054595

159. MAR01293, EC 1.1.1.35, 1.1.1.211
   18(R)-hydroxy-20-oxo-20-CoA-LTE4 + NAD+ → 20-COOH-18-oxo-LTE4-CoA + H+ + NADH  (peroxisome)
   Genes: ACAA1 and EHHADH and HSD17B4
   Evidence: PMID 12054595, 12054595

160. MAR01294, EC 2.3.1.16
   20-COOH-18-oxo-LTE4-CoA + CoA → acetyl-CoA + omega-COOH-dinor-LTE4-CoA  (peroxisome)
   Genes: ACAA1 and MYO5B
   Evidence: PMID 12054595

161. MAR01295, EC 3.1.2.2
   18-COOH-LTE4 + CoA + H+ ⇌ H2O + omega-COOH-dinor-LTE4-CoA  (peroxisome)
   Genes: ACOT7 or ACOT2 or BAAT or ACOT4 or ACOT1 or ACOT6
   Evidence: PMID 11673457

162. MAR01296, EC 1.3.3.6
   O2 + omega-COOH-dinor-LTE4-CoA → 18-COOH-(16E)-dinor-LTE5-CoA + H2O2  (peroxisome)
   Genes: ACAA1 or ACOX3 or ACOX1 or ACOX2
   Evidence: PMID 12054595

163. MAR01297, EC 1.3.1.34
   18-COOH-(15E)-dinor-LTE4-CoA + NADP+ ⇌ 18-COOH-(16E)-dinor-LTE5-CoA + H+ + NADPH  (peroxisome)
   Genes: DECR1 or DECR2
   Evidence: PMID 12054595

164. MAR01298, EC 5.3.3.8
   16e-18-oxo-18-CoA-dinor-LTE4 ⇌ 18-COOH-(15E)-dinor-LTE4-CoA  (peroxisome)
   Genes: HADHA and EHHADH and ECI1 and ECI2
   Evidence: PMID 12054595

165. MAR01299, EC 4.2.1.17
   16e-18-oxo-18-CoA-dinor-LTE4 + H2O → 16(S)-hydroxy-18-oxo-18-CoA-LTE4  (peroxisome)
   Genes: HADHA and EHHADH and ECI1 and ECI2
   Evidence: PMID 12054595

166. MAR01300, EC 1.1.1.35, 1.1.1.211
   16(S)-hydroxy-18-oxo-18-CoA-LTE4 + NAD+ → 16,18-oxo-18-CoA-dinor-LTE4 + H+ + NADH  (peroxisome)
   Genes: ACAA1 and EHHADH and HSD17B4
   Evidence: PMID 12054595, 12054595

167. MAR01301, EC 2.3.1.16
   16e-18-oxo-18-CoA-dinor-LTE4 + CoA + H2O → acetyl-CoA + 5 H+ + omega-COOH-tetranor-LTE3-CoA  (peroxisome)
   Genes: ACAA1 and MYO5B

168. MAR01303, EC 1.3.3.6
   3 H+ + O2 + omega-COOH-tetranor-LTE3-CoA → (13E)-tetranor-16-oxo-16-CoA-LTE4 + H2O2  (peroxisome)
   Genes: ACOX3 or ACOX1

169. MAR01304, EC 3.1.2.2
   (13E)-tetranor-16-oxo-16-CoA-LTE4 + H2O → (13E)-tetranor-16-carboxy-LTE4 + CoA + H+  (peroxisome)
   Genes: ACOT7 or ACOT2 or BAAT or ACOT4 or ACOT1 or ACOT6
   Evidence: PMID 11673457